A KEGG organism pathway
Organism: Erythrobacter sp. BLCC-B19 (Prokaryotes > Bacteria > Alphaproteobacteria > Erythrobacter)
Derived from the reference map by orthology, which does not show that the pathway is active here.
Only part of this genome's gene assignments is listed here.

Reaction sequence 1 (genes listed for only part of it)
Step 1: Malonyl-[acyl-carrier protein] => Malonyl-[acp] methyl ester. Reaction R09543.
Step 2: Malonyl-[acp] methyl ester => 3-Ketoglutaryl-[acp] methyl ester. Malonyl-[acp] methyl ester + Malonyl-[acyl-carrier protein] <=> 3-Ketoglutaryl-[acp] methyl ester + CO2 + Acyl-carrier protein (R10115, EC 2.3.1.179). Catalysed by 3-oxoacyl-[acyl-carrier-protein] synthase II: fabF (PS060_15890).
Step 3: 3-Ketoglutaryl-[acp] methyl ester => 3-Hydroxyglutaryl-[acp] methyl ester. 3-Ketoglutaryl-[acp] methyl ester + NADPH + H+ <=> 3-Hydroxyglutaryl-[acp] methyl ester + NADP+ (R10116, EC 1.1.1.100). Catalysed by 3-oxoacyl-[acyl-carrier protein] reductase: PS060_12800, fabG (PS060_12865).
Step 4: 3-Hydroxyglutaryl-[acp] methyl ester => Enoylglutaryl-[acp] methyl ester. 3-Hydroxyglutaryl-[acp] methyl ester <=> Enoylglutaryl-[acp] methyl ester + H2O (R10117, EC 4.2.1.59). Catalysed by 3-hydroxyacyl-[acyl-carrier-protein] dehydratase: fabZ (PS060_16050).
Step 5: Enoylglutaryl-[acp] methyl ester => Glutaryl-[acp] methyl ester. Enoylglutaryl-[acp] methyl ester + NADPH + H+ <=> Glutaryl-[acp] methyl ester + NADP+ (R10118, EC 1.3.1.10). Catalysed by enoyl-[acyl-carrier protein] reductase I: fabI (PS060_05935).
Step 6: Glutaryl-[acp] methyl ester => 3-Ketopimeloyl-[acp] methyl ester. Glutaryl-[acp] methyl ester + Malonyl-[acyl-carrier protein] <=> 3-Ketopimeloyl-[acp] methyl ester + CO2 + Acyl-carrier protein (R10119, EC 2.3.1.179). Catalysed by 3-oxoacyl-[acyl-carrier-protein] synthase II: fabF.
Step 7: 3-Ketopimeloyl-[acp] methyl ester => 3-Hydroxypimeloyl-[acp] methyl ester. 3-Ketopimeloyl-[acp] methyl ester + NADPH + H+ <=> 3-Hydroxypimeloyl-[acp] methyl ester + NADP+ (R10120, EC 1.1.1.100). Catalysed by 3-oxoacyl-[acyl-carrier protein] reductase: PS060_12800, fabG.
Step 8: 3-Hydroxypimeloyl-[acp] methyl ester => Enoylpimeloyl-[acp] methyl ester. 3-Hydroxypimeloyl-[acp] methyl ester <=> Enoylpimeloyl-[acp] methyl ester + H2O (R10121, EC 4.2.1.59). Catalysed by 3-hydroxyacyl-[acyl-carrier-protein] dehydratase: fabZ.
Step 9: Enoylpimeloyl-[acp] methyl ester => Pimeloyl-[acyl-carrier protein] methyl ester. Enoylpimeloyl-[acp] methyl ester + NADPH + H+ <=> Pimeloyl-[acyl-carrier protein] methyl ester + NADP+ (R10122, EC 1.3.1.10). Catalysed by enoyl-[acyl-carrier protein] reductase I: fabI.
Step 10: Pimeloyl-[acyl-carrier protein] methyl ester => Pimeloyl-[acyl-carrier protein]. Reaction R09725.

Further reactions
Dethiobiotin => Biotin. Dethiobiotin + Sulfur donor + 2 S-Adenosyl-L-methionine + 2 e- + 2 H+ <=> Biotin + 2 L-Methionine + 2 5'-Deoxyadenosine (R01078, EC 2.8.1.6). Catalysed by biotin synthase: bioB (PS060_15190).

Name of this pathway: Biotin metabolism - Erythrobacter sp. BLCC-B19
KEGG pathway erq00780
Class: Metabolism > Metabolism of cofactors and vitamins

Biotin (vitamin H or vitamin B7) is the essential cofactor of biotin-dependent carboxylases, such as pyruvate carboxylase and acetyl-CoA carboxylase. Mammals cannot synthesize biotin, while in bacteria, fungi, and plants it is synthesized from pimelate thioester through different pathways. In E. coli and many organisms, pimelate thioester is derived from malonyl-ACP. The pathway starts with the methylation to malonyl-ACP methyl ester, followed by the fatty acid chain elongation cycle to form pimeloyl-ACP methyl ester, which is then demethylated to form pimeloyl-ACP. Pimeloyl-ACP is converted to biotin through the final four steps in the biotin bicyclic ring assembly, which are conserved among biotin-producing organisms. In B. subtilis, biotin is derived from pimeloyl-ACP formed by oxidative cleavage of long-chain acyl-ACPs. Some bacteria synthesize biotin from pimeloyl-CoA derived from pimelate. Biotin is covalently attached to biotin-dependent carboxylase by biotin protein ligase, also known as holocarboxylase synthase in mammals, to form an active holocarboxylase. After degradation of the biotinylated carboxylase into biocytin, it is further degraded by biotinidase to release free biotin, which is recycled in holocarboxylase synthesis. Biotin is catabolized by beta-oxidation of the valeric acid side chain or oxidation of sulfur in the heterocyclic ring.
